Retinol metabolism in Leptospira borgpetersenii serovar Hardjo-bovis (strain L550)
Subsystem of Path2Models BMID000000140936, a genome-scale metabolic model of Leptospira borgpetersenii serovar Hardjo-bovis (strain L550). It holds 2 reactions and 1 gene.
The model assigns no subsystems; reactions are grouped by the KEGG pathway of their KEGG reaction, so a group may be only a fragment of its pathway. Arrows are two-way because the pipeline did not curate directions.

reaction | equation | compartment | EC | gene rule | PMID
retinol:NAD+ oxidoreductase | H(+) + NADH(2-) + retinal <=> all-trans-retinol + NAD(+) | intracellular | 1.1.1.1, 1.1.1.105 | LBL_0749 | -
retinol: NADP+ oxidoreductase | H(+) + retinal + NADPH <=> all-trans-retinol + NADP(+) | intracellular | 1.1.1.-, 1.1.1.105, 1.1.1.300 | LBL_0749 | -